Nicotinate and nicotinamide metabolism in Yarrowia lipolytica
Subsystem of Genome-scale model of Yarrowia lipolytica W29 (yhong075-sketch/iyali26_gem), a genome-scale metabolic model of Yarrowia lipolytica. It holds 19 reactions and 16 genes.

1. NAD kinase, EC 2.7.1.23
   NAD + ATP + H+_p+1 -> NADP(+)_C21H28N7O17P3 + ADP  (mitochondria)
   Genes: COBRAProtein501 [YALI1E28545g] or YALI1_E32908g [YALI1E32908g] or YALI1_E21312g [YALI1E21312g]

2. NADH kinase, EC 2.7.1.86
   NADH + ATP -> NADPH + ADP  (cytoplasm)
   Genes: COBRAProtein501 [YALI1E28545g] or YALI1_E32908g [YALI1E32908g]

3. NADH kinase mitochondrial, EC 2.7.1.86
   NADH + ATP -> NADPH + ADP  (mitochondria)
   Genes: COBRAProtein501 [YALI1E28545g] or YALI1_E32908g [YALI1E32908g] or YALI1_E21312g [YALI1E21312g]

4. NAPRtase, EC 2.4.2.11, 6.3.4.21
   3 H+_p+1 + nicotinate + PRPP -> diphosphate + nicotinic acid D-ribonucleotide  (mitochondria)
   Genes: YALI1_B00214g [YALI1B00214g]

5. nicotinate-nucleotide diphosphorylase (carboxylating), EC 2.4.2.19
   3 H+_p+1 + PRPP + quinolinate -> CO2 + diphosphate + nicotinic acid D-ribonucleotide  (mitochondria)
   Genes: YALI1_E08382g [YALI1E08382g]

6. NAD kinase, EC 2.7.1.23
   NAD + ATP + H+_p+1 -> NADP(+)_C21H28N7O17P3 + ADP  (cytoplasm)
   Genes: COBRAProtein501 [YALI1E28545g] or YALI1_E32908g [YALI1E32908g]

7. NAD synthase, EC 6.3.5.1
   H2O + L-glutamine + ATP + deamido-NAD(+) -> L-glutamate + AMP + NAD + diphosphate  (cytoplasm)
   Genes: YALI1_A21156g [YALI1A21156g]

8. NAPRtase, EC 2.4.2.11, 6.3.4.21
   5 H+_p+1 + PRPP + nicotinate -> diphosphate + nicotinate D-ribonucleotide  (cytoplasm)
   Genes: YALI1_B00214g [YALI1B00214g]

9. nicotinate-nucleotide adenylyltransferase, EC 2.7.7.1, 2.7.7.18
   ATP + nicotinate D-ribonucleotide -> diphosphate + deamido-NAD(+)  (cytoplasm)
   Genes: COBRAProtein538 [YALI1E30400g] or YALI1_A20611g [YALI1A20611g]

10. nucleotidase (nicotinate D-ribonucleotide), EC 3.1.3.5
   H2O + nicotinate D-ribonucleotide -> phosphate + nicotinate D-ribonucleoside  (cytoplasm)
   Genes: COBRAProtein871 [YALI1A07887g] or YALI1_C27229g [YALI1C27229g]

11. purine-nucleoside phosphorylase (nicotinate), EC 2.4.2.1
   phosphate + nicotinate D-ribonucleoside <-> H+_p+1 + nicotinate + alpha-D-ribose 1-phosphate  (cytoplasm)
   Genes: YALI1_F37714g [YALI1F37714g]

12. nicotinate-nucleotide diphosphorylase (carboxylating), EC 2.4.2.19
   5 H+_p+1 + PRPP + quinolinate -> CO2 + diphosphate + nicotinate D-ribonucleotide  (cytoplasm)
   Genes: YALI1_E08382g [YALI1E08382g]

13. nucleotidase (NMN), EC 3.1.3.5
   H2O + NMN + H+_p+1 -> phosphate + nicotinamide ribose  (cytoplasm)
   Genes: COBRAProtein871 [YALI1A07887g] or YALI1_C27229g [YALI1C27229g]

14. purine-nucleoside phosphorylase, EC 2.4.2.1, 2.4.2.28
   phosphate + nicotinamide ribose -> H+_p+1 + nicotinamide + alpha-D-ribose 1-phosphate  (cytoplasm)
   Genes: YALI1_F05220g [YALI1F05220g] and YALI1_F37714g [YALI1F37714g] and COBRAProtein56 [YALI1B17871g]

15. nicotinamidase, EC 3.5.1.19, 3.5.1.4
   H2O + nicotinamide -> ammonium + nicotinate  (cytoplasm)
   Genes: COBRAProtein536 [YALI1A22129g]

16. nicotinamide N-methyltransferase, EC 2.1.1.1, 2.1.1.-
   S-adenosyl-L-methionine + nicotinamide -> S-adenosyl-L-homocysteine + 1-methylnicotinamide  (cytoplasm)
   Genes: COBRAProtein537 [YALI1A09408g]

17. ribosylnicotinamide kinase, EC 2.7.1.22
   ATP + nicotinamide ribose -> H+_p+1 + ADP + NMN  (cytoplasm)
   Genes: YALI1_B19348g [YALI1B19348g]

18. nicotinamide-nucleotide adenylyltransferase, EC 2.7.7.18, 2.7.7.1
   ATP + NMN -> NAD + diphosphate  (cytoplasm)
   Genes: COBRAProtein538 [YALI1E30400g] or YALI1_A20611g [YALI1A20611g]

19. nicotinate riboside kinase, EC 2.7.1.22
   ATP + nicotinate D-ribonucleoside -> H+_p+1 + ADP + nicotinate D-ribonucleotide  (cytoplasm)
   Genes: YALI1_B19348g [YALI1B19348g]

Genes: COBRAProtein501, YALI1_E32908g, YALI1_E21312g, YALI1_A21156g, YALI1_B00214g, COBRAProtein536, COBRAProtein537, COBRAProtein538, YALI1_A20611g, YALI1_E08382g, YALI1_F05220g, YALI1_F37714g, COBRAProtein56, YALI1_B19348g, COBRAProtein871, YALI1_C27229g